One subsystem of KBase model GCF_000013985.1, a genome-scale metabolic model of Sphingopyxis alaskensis RB2256: 5 reactions and 4 genes.
The model file names no subsystems; reactions are grouped by the subsystem or pathway that their identifiers have in BiGG, VMH, KEGG or MetaCyc, so a group may be only a fragment of its pathway.

reaction | equation | compartment | EC | gene rule | PMID
UTP:alpha-D-glucose-1-phosphate uridylyltransferase | UTP + Glucose-1-phosphate <-> PPi + UDP-glucose | cytosol | 2.7.7.9 | SALA_RS01180 | -
D-Galacturonate aldose-ketose-isomerase | D-Galacturonate <-> D-Tagaturonate | cytosol | 5.3.1.12 | SALA_RS15495 | -
D-altronate hydro-lyase (2-dehydro-3-deoxy-D-gluconate-forming) | D-Altronate -> H2O + 2-keto-3-deoxygluconate | cytosol | 4.2.1.7 | SALA_RS15480 | -
D-Mannonate:NAD+ 5-oxidoreductase | NAD + D-Mannonate <-> NADH + H+ + D-Fructuronate | cytosol | 1.1.1.57 | SALA_RS15500 | -
D-glucuronate aldose-ketose-isomerase | Glucuronate <-> D-Fructuronate | cytosol | 5.3.1.12 | SALA_RS15495 | -

Genes: SALA_RS01180, SALA_RS15495, SALA_RS15480, SALA_RS15500

Subsystem: Pentose and glucuronate interconversions